A KEGG organism pathway
Organism: Rickettsia prowazekii Chernikova (Prokaryotes > Bacteria > Alphaproteobacteria > Rickettsia)
Genes are placed on KEGG's reference pathway by orthology. The organism may not use every step.

## Reaction sequence 1
Step 1: Phosphatidate => CDP-diacylglycerol. CTP + Phosphatidate <=> Diphosphate + CDP-diacylglycerol (R01799, EC 2.7.7.41). Catalysed by phosphatidate cytidylyltransferase: M9W_02060.
Step 2: CDP-diacylglycerol => Phosphatidylserine. CDP-diacylglycerol + L-Serine <=> CMP + Phosphatidylserine (R01800, EC 2.7.8.8). Catalysed by CDP-diacylglycerol---serine O-phosphatidyltransferase: M9W_01180.
Step 3: Phosphatidylserine => Phosphatidylethanolamine. Phosphatidylserine <=> Phosphatidylethanolamine + CO2 (R02055, EC 4.1.1.65). Catalysed by phosphatidylserine decarboxylase: M9W_01175.

## Further reactions
* Phosphatidylcholine => Phosphatidate. Phosphatidylcholine + H2O <=> Phosphatidate + Choline (R01310, EC 3.1.4.4). Catalysed by phospholipase D: M9W_03965.
* sn-Glycerol 3-phosphate <=> Glycerone phosphate. sn-Glycerol 3-phosphate + NAD+ <=> Glycerone phosphate + NADH + H+ (R00842, EC 1.1.1.94). Catalysed by glycerol-3-phosphate dehydrogenase (NAD(P)+): gpsA (M9W_02150).
* 1-Acyl-sn-glycerol 3-phosphate => Phosphatidate. Phosphatidate + CoA <=> 1-Acyl-sn-glycerol 3-phosphate + Acyl-CoA (R02241, EC 2.3.1.51). Catalysed by 1-acyl-sn-glycerol-3-phosphate acyltransferase: M9W_02275.
* sn-Glycerol 3-phosphate <=> Glycerone phosphate. sn-Glycerol 3-phosphate + NADP+ <=> Glycerone phosphate + NADPH + H+ (R00844, EC 1.1.1.94). Catalysed by glycerol-3-phosphate dehydrogenase (NAD(P)+): gpsA.
* Phosphatidylethanolamine => Phosphatidate. Phosphatidylethanolamine + H2O <=> Ethanolamine + Phosphatidate (R02051, EC 3.1.4.4). Catalysed by phospholipase D: M9W_03965.
* 2-Acyl-sn-glycero-3-phosphoethanolamine => Phosphatidylethanolamine. Acyl-[acyl-carrier protein] + 2-Acyl-sn-glycero-3-phosphoethanolamine <=> Acyl-carrier protein + Phosphatidylethanolamine (R04864, EC 2.3.1.40). Catalysed by acyl-[acyl-carrier-protein]-phospholipid O-acyltransferase / long-chain-fatty-acid--[acyl-carrier-protein] ligase: M9W_02980.
* CDP-diacylglycerol => Phosphatidylglycerophosphate. CDP-diacylglycerol + sn-Glycerol 3-phosphate <=> CMP + Phosphatidylglycerophosphate (R01801, EC 2.7.8.5). Catalysed by CDP-diacylglycerol---glycerol-3-phosphate 3-phosphatidyltransferase: M9W_00230.
* Phosphatidylglycerophosphate => Phosphatidylglycerol. Phosphatidylglycerophosphate + H2O <=> Phosphatidylglycerol + Orthophosphate (R02029, EC 3.1.3.27). Catalysed by phosphatidylglycerophosphatase A: M9W_03630.

The pathway described above: Glycerophospholipid metabolism - Rickettsia prowazekii Chernikova
KEGG pathway rpw00564
Class: Metabolism > Lipid metabolism

## Modules complete in this genome
* Phosphatidylethanolamine (PE) biosynthesis, PA => PS => PE (M00093)
